ppGpp biosynthesis in Diaphorobacter nitroreducens
Subsystem of Diaphorobacter-nitroreducens (paromita98/RECONSTRUCTION-OF-GENOME-SCALE-METABOLIC-MODEL), a genome-scale metabolic model of Diaphorobacter nitroreducens. It holds 16 reactions and 5 genes.

reaction | equation | compartment | EC | gene rule | PMID
rxn00107_c0: ATP:2'-deoxy-5-hydroxymethylcytidine-5'-diphosphate phosphotransferase | ATP + 2'-Deoxy-5-hydroxymethylcytidine-5'-diphosphate ⇌ ADP + 2'-Deoxy-5-hydroxymethylcytidine-5'-triphosphate | cytosol | 2.7.4.6 | NZ_CP016278_1_2048995_2048573 | -
rxn00117_c0: ATP:UDP phosphotransferase | ATP + UDP ⇌ ADP + UTP | cytosol | 2.7.4.6 | NZ_CP016278_1_2048995_2048573 | -
rxn00237_c0: ATP:GDP phosphotransferase | ATP + GDP ⇌ ADP + GTP | cytosol | 2.7.4.6 | NZ_CP016278_1_2048995_2048573 | -
rxn00238_c0: ATP:nucleoside-diphosphate phosphotransferase | ATP + NDP ⇌ ADP + NTP | cytosol | 2.7.4.6 | NZ_CP016278_1_2048995_2048573 | -
rxn00303_c0: ATP:GTP 3'-diphosphotransferase | ATP + GTP → 2 H+ + AMP + Guanosine 5'-triphosphate,3'-diphosphate | cytosol | 2.7.6.5 | NZ_CP016278_1_2293168_2291285 or NZ_CP016278_1_275333_277132 | -
rxn02449_c0: Guanosine 3'-diphosphate 5'-triphosphate 5'-phosphohydrolase | H2O + Guanosine 5'-triphosphate,3'-diphosphate → Phosphate + H+ + Guanosine 3',5'-bis(diphosphate) | cytosol | 3.6.1.40 | NZ_CP016278_1_1465804_1467237 | -
rxn00242_c0: guanosine-3',5'-bis(diphosphate) 3'-diphosphohydrolase | H2O + Guanosine 3',5'-bis(diphosphate) → PPi + GDP | cytosol | 3.1.7.2 | NZ_CP016278_1_275033_277132 | -
rxn00409_c0: ATP:CDP phosphotransferase | ATP + CDP ⇌ ADP + CTP | cytosol | 2.7.4.6 | NZ_CP016278_1_2048995_2048573 | -
rxn00515_c0: ATP:IDP phosphotransferase | ATP + IDP ⇌ ADP + ITP | cytosol | 2.7.4.6 | NZ_CP016278_1_2048995_2048573 | -
rxn00839_c0: ATP:dADP phosphotransferase | ATP + dADP ⇌ ADP + dATP | cytosol | 2.7.4.6 | NZ_CP016278_1_2048995_2048573 | -
rxn01353_c0: ATP:dGDP phosphotransferase | ATP + dGDP ⇌ ADP + dGTP | cytosol | 2.7.4.6 | NZ_CP016278_1_2048995_2048573 | -
rxn01512_c0: ATP:dTDP phosphotransferase | ATP + dTDP ⇌ ADP + TTP | cytosol | 2.7.4.6 | NZ_CP016278_1_2048995_2048573 | -
rxn01673_c0: ATP:dCDP phosphotransferase | ATP + dCDP ⇌ ADP + dCTP | cytosol | 2.7.4.6 | NZ_CP016278_1_2048995_2048573 | -
rxn01678_c0: ATP:dUDP phosphotransferase | ATP + dUDP ⇌ ADP + dUTP | cytosol | 2.7.4.6 | NZ_CP016278_1_2048995_2048573 | -
rxn02517_c0: ATP:dIDP phosphotransferase | ATP + dIDP ⇌ ADP + dITP | cytosol | 2.7.4.6 | NZ_CP016278_1_2048995_2048573 | -
rxn08598_c0: GDP diphosphokinase | ATP + GDP → 2 H+ + AMP + Guanosine 3',5'-bis(diphosphate) | cytosol | 2.7.6.5 | NZ_CP016278_1_2293168_2291285 or NZ_CP016278_1_275333_277132 | -